2702.172 (emmamglass/bacterialvaginosis_interactions), a genome-scale metabolic model of Gardnerella vaginalis: subsystems with one or two reactions
The model file names no subsystems; reactions are grouped by the subsystem or pathway that their identifiers have in BiGG, VMH, KEGG or MetaCyc, so a group may be only a fragment of its pathway.
Identifiers like rrs:RoseRS_2559 are KEGG genes, often of other species, which seem to stand in for this genome's matching genes.

- L-Alanine <=> D-Alanine in the cytosol. ALAR (EC 5.1.1.1), encoded by rrs:RoseRS_2559 or gvg:HMPREF0421_20911 or coa:DR71_1499.
- ATP + 2 D-Alanine => ADP + Phosphate + H+ + Ala-Ala in the cytosol. ALAALAr (EC 6.3.2.4), encoded by gvh:HMPREF9231_1243.
Subsystem: D-Alanine metabolism

- L-Malate <=> Fumarate + H2O in the cytosol. Fumarate Hydratase (EC 4.2.1.2), encoded by ccv:CCV52592_0433.
- Succinate + Q <=> QH2 + Fumarate in the cytosol. Complex_II (EC 1.3.5.1), encoded by gvh:HMPREF9231_0611 or gvg:HMPREF0421_20564.
Subsystem: Citrate cycle (TCA cycle)

- Aminofructose 6-phosphate + ribose-5-phosphate <=> Iminoerythrose 4-phosphate + Sedoheptulose7-phosphate in the cytosol. 1-deoxy-1-imino-D-erythrose 4-phosphate synthase (EC 2.2.1.1), encoded by gvg:HMPREF0421_20791 or apv:Apar_0129.
Subsystem: Biosynthesis of ansamycins

- BIOT + ATP => Biotinyl-5-AMP + PPi in the cytosol. Biotin:CoA ligase (AMP-forming) (EC 6.2.1.11, 6.3.4.10, 6.3.4.11), encoded by gvh:HMPREF9231_1192 or dga:DEGR_01000.
- Apo-[carboxylase] + Biotinyl-5-AMP <=> Holo-[carboxylase] + AMP + 2 H+ in the cytosol. Biotinyl-5'-AMP:apo-[carboxylase] ligase (AMP-forming) (EC 6.3.4.10, 6.3.4.11, 6.3.4.15), encoded by gvh:HMPREF9231_1192 or dga:DEGR_01000.
Subsystem: Biotin metabolism

- H2CO3 + H+ <=> CO2 + H2O in the cytosol. Carbonic acid hydro-lyase (EC 4.2.1.1), encoded by gvg:HMPREF0421_20156 or cyp:PCC8801_0975.
Subsystem: cyanate degradation

- Glu-tRNA(Gln) + H2O + ATP + L-Glutamine <=> Gln-tRNA(Gln) + ADP + Phosphate + L-Glutamate + H+ in the cytosol. Glu-Trna(Gln):L-Glutamine Amido-Ligase(Adp-Forming) (EC 6.3.5.7), encoded by gvh:HMPREF9231_1346 or gvg:HMPREF0421_20065 or gvh:HMPREF9231_1345 or nac:AQV86_03005.
- Asn-tRNA(Asn) + ADP + Phosphate + L-Glutamate + 2 H+ <=> Asp-tRNA(Asn) + H2O + ATP + L-Glutamine in the cytosol. Asp-tRNA(Asn):L-glutamine amido-ligase (ADP-forming) (EC 6.3.5.6), encoded by gvh:HMPREF9231_1346 or gvg:HMPREF0421_20065 or gvh:HMPREF9231_1345 or nac:AQV86_03005.
Subsystem: Aminoacyl-tRNA biosynthesis

- Acrylamide + H2O => Acrylate + NH3 in the cytosol. Acrylamidase (EC 3.5.1.4), encoded by lagg:B0E33_10030 or vei:Veis_0353.
Subsystem: Styrene degradation

- Indole-3-acetamide + H2O => Indoleacetate + NH3 in the cytosol. Indole Acetamide Hydrolase (EC 3.5.1.4), encoded by lagg:B0E33_10030 or vei:Veis_0353.
- Serotonin + Acetyl-CoA => N-Acetylserotonin + CoA + H+ in the cytosol. Acetyl-CoA:aralkylamine N-acetyltransferase (EC 2.3.1.87), encoded by sff:FOB90_08355.
Subsystem: Tryptophan metabolism

- R-S-Cysteinylglycine + H2O <=> R-S-Alanine + Glycine in the cytosol. Cytosol Aminopeptidase (EC 3.4.11.1, 3.4.11.2, 3.4.11.23), encoded by gvh:HMPREF9231_0348.
- Cys-Gly + H2O <=> L-Cysteine + Glycine in the cytosol. L-cysteinylglycine dipeptidase (EC 3.4.11.1, 3.4.11.2, 3.4.11.23), encoded by gvh:HMPREF9231_0348.
Subsystem: Glutathione metabolism

- Chloroacetic acid + H2O <=> Cl- + Glycolate + H+ in the cytosol. Chloroacetic acid halidohydrolase (EC 3.8.1.2, 3.8.1.3), encoded by gvh:HMPREF9231_0881.
Subsystem: Chlorocyclohexane and chlorobenzene degradation

- GM2 + H2O <=> N-Acetyl-beta-D-galactosamine + GM3 in the cytosol. N-Acetyl-D-galactosaminyl-(N-acetylneuraminyl)-D-galactosyl-D- glucosylceramide N-acetylhexosaminohydrolase (EC 3.2.1.52), encoded by vig:BKP57_05100 or air:NCTC12972_01135 or gdj:Gdia_1396 or acel:acsn021_26320.
Subsystem: Glycosphingolipid biosynthesis - ganglio series

- 3-Ketolactose + H2O <=> 3-Keto-beta-D-galactose + beta-D-Glucose in the cytosol. 3-Ketolactose Hydrolase (EC 3.2.1.23), encoded by gvh:HMPREF9231_1385 or alus:STSP2_02529 or lrs:PX52LOC_03356.
Subsystem: lactose degradation II

- O-Acetyl-L-serine + Selenide <=> Selenocysteine + Acetate in the cytosol. O3-Acetyl-L-serine acetate-lyase (adding hydrogen sulfide) (EC 2.5.1.47), encoded by gvg:HMPREF0421_21031 or pfla:Pflav_073950.
Subsystem: superpathway of seleno-compound metabolism

- Estrone 3-sulfate + H2O => Estrone + Sulfate + H+ in the cytosol. Estrone 3-sulfate sulfohydrolase (EC 3.1.6.1, 3.1.6.2), encoded by vir:X953_15095.
Subsystem: Steroid hormone biosynthesis

- (2-Naphthyl)methanol + NAD <=> 2-Naphthaldehyde + NADH + H+ in the cytosol. Alcohol:Nad+ Oxidoreductase (EC 1.1.1.1), encoded by gvg:HMPREF0421_20841 or gvh:HMPREF9231_0240.
- 1-Naphthalenemethanol + NAD <=> 1-Naphthaldehyde + NADH + H+ in the cytosol. 1-Hydroxymethylnaphthalene:Nad+ Oxidoreductase (EC 1.1.1.1), encoded by gvg:HMPREF0421_20841 or gvh:HMPREF9231_0240.
Subsystem: Naphthalene degradation

- 1-Alcohol + NAD <=> RCHO + NADH + H+ in the cytosol. primary_alcohol:NAD+ oxidoreductase (EC 1.1.1.1, 1.1.1.71), encoded by gvg:HMPREF0421_20841 or gvh:HMPREF9231_0240.
- 2 Acetyl-CoA <=> Acetoacetyl-CoA + CoA in the cytosol. Acetyl-Coa C-Acyltransferase, Putative / 3-Ketoacyl-Coa Thiolase, Putative (EC 2.3.1.9), encoded by gvg:HMPREF0421_21107.
Subsystem: Fatty Acid Degradation

- Retinol + NAD <=> Retinal + NADH + H+ in the cytosol. Retinol Dehydrogenase (EC 1.1.1.1, 1.1.1.105), encoded by gvg:HMPREF0421_20841.
Subsystem: Retinol metabolism

- Inositol 1-phosphate + H2O => Phosphate + L-Inositol in the cytosol. 1D-myo-Inositol 1-phosphate phosphohydrolase (EC 3.1.3.25), encoded by gvg:HMPREF0421_20796.
- Inositol 4-phosphate + H2O => Phosphate + L-Inositol in the cytosol. 1D-myo-Inositol 4-phosphate phosphohydrolase (EC 3.1.3.25), encoded by gvg:HMPREF0421_20796.
Subsystem: Inositol phosphate metabolism

- H2O + (R)-Prunasin <=> Mandelonitrile + ALPHA-D-GLUCOSE in the cytosol. (R)-Prunasin beta-D-glucohydrolase (EC 3.2.1.118), encoded by noa:BKM31_32915 or now:GBF35_11770.
- (R)-Prunasin + ALPHA-D-GLUCOSE <=> (R)-Amygdalin + H2O in the cytosol. amygdalin beta-glucosidase (EC 3.2.1.117), encoded by noa:BKM31_32915 or now:GBF35_11770.
Subsystem: Cyanoamino acid metabolism

- beta-D-Glucosyl-2-coumarinate + H2O <=> 2-Coumarinate + beta-D-Glucose in the cytosol. Beta-D-Glucosyl-2-Coumarinate Glucohydrolase (EC 3.2.1.21), encoded by noa:BKM31_32915 or now:GBF35_11770.
Subsystem: Phenylpropanoid biosynthesis

- L-Glutamine + Chorismate <=> 2-amino-2-deoxyisochorismic acid + L-Glutamate in the cytosol. (2S)-2-Amino-4-Deoxychorismate:L-Glutamate Aminotransferase (EC 2.6.1.86), encoded by mste:MSTE_00260.
Subsystem: phenazine-1-carboxylate biosynthesis

- H2O + H+ + 5-Methylthioadenosine <=> 5'-Deoxy-5'-methylthioinosine + NH3 in the cytosol. S-Methyl-5'-Thioadenosine Amidohydrolase (EC 3.5.4.31), encoded by ddl:Desdi_2652.
Subsystem: S-methyl-5'-thioadenosine degradation III

- Butanal + NAD + CoA <=> Butyryl-CoA + NADH + H+ in the cytosol. butanal dehydrogenase (EC 1.2.1.10, 1.2.1.57, 1.2.1.87), encoded by gvh:HMPREF9231_0240.
- 4-Oxobutanoate + NADH + H+ <=> 4-Hydroxybutanoate + NAD in the cytosol. 4-Hydroxybutanoate:NAD+ oxidoreductase (EC 1.1.1.61, 1.2.1.16), encoded by gvg:HMPREF0421_21009.
Subsystem: Butanoate metabolism

- Molybdate + 5'-O-{[({[(5aR,8R,9aR)-2-amino-4-oxo-6-sulfanyl-7-sulfido-3,5,5a,8,9a,10-hexahydro-4H-pyrano[3,2-g]pteridin-8-yl]methoxy}phosphinato)oxy]phosphinato}adenosine + H+ <=> Mo-molybdopterin + H2O + AMP in the cytosol. Adenylyl-Molybdopterin:Molybdate Molybdate Transferase (Amp-Forming) (EC 2.10.1.1), encoded by aai:AARI_04680 or iva:Isova_2221.
Subsystem: molybdenum cofactor biosynthesis

- Ribose <=> beta-D-Ribofuranose in the cytosol. D-Ribose Pyranase (EC 5.-.-.-, 5.4.99.-, 5.4.99.62), encoded by gvg:HMPREF0421_20201.
Subsystem: ribose phosphorylation

- NADPH + FMN + H+ <=> FMNH2 + NADP in the cytosol. FMN reductase (EC 1.5.1.-, 1.5.1.29, 1.5.1.38), encoded by gvh:HMPREF9231_0112.
Subsystem: Butirosin and neomycin biosynthesis

- Acetyl-CoA + Butyryl-CoA <=> 3-Oxohexanoyl-CoA + CoA in the cytosol. Acetyl-Coa C-Acyltransferase, Putative / 3-Ketoacyl-Coa Thiolase, Putative (EC 2.3.1.16, 2.3.1.9), encoded by gvg:HMPREF0421_21107.
Subsystem: Fatty acid elongation

- (4S,7R)-4-Isopropenyl-7-methyl-2-oxo-oxepanone + H2O => (3S)-6-Hydroxy-3-isopropenyl-heptanoate + H+ in the cytosol. 4-isopropenyl-7-methyloxepan-2-one lactonohydrolase (EC 3.1.1.83), encoded by lmoi:VV02_08280.
Subsystem: Limonene and pinene degradation

- 2-Oxepanone + H2O => 6-Hydroxyhexanoate + H+ in the cytosol. epsilon-Caprolactone lactonohydrolase (EC 3.1.1.-, 3.1.1.17), encoded by lmoi:VV02_08280.
Subsystem: Caprolactam degradation

- L-Ascorbate + Protein N-pros-phosphohistidine <=> L-Ascorbate 6-phosphate + Protein histidine in the cytosol. rxn07486 (EC 2.7.1.69), encoded by gvg:HMPREF0421_20893.
Subsystem: Ascorbate and aldarate metabolism

- NH3 + Toxopyrimidine => (4-amino-2-methylpyrimidin-5-yl)methanaminium + H2O + H+ in the cytosol. 4-amino-5-aminomethyl-2-methylpyrimidine aminohydrolase (EC 3.5.99.2), encoded by gvh:HMPREF9231_0569.
Subsystem: base-degraded thiamine salvage

- H2O + Acetyl-CoA + Acetoacetyl-CoA => CoA + H+ + HMG-CoA in the cytosol. Hydroxymethylglutaryl Coa Synthase, Mitochondrial (EC 2.3.3.10, 4.1.3.5), encoded by gvg:HMPREF0421_21109.
Subsystem: Synthesis and degradation of ketone bodies

- imidazole acetol-phosphate + L-Glutamate <=> L-histidinol-phosphate + 2-Oxoglutarate in the cytosol. 5-Amino-2-oxopentanoate:2-oxoglutarate aminotransferase (EC 2.6.1.9), encoded by gvg:HMPREF0421_21299.
Subsystem: Histidine metabolism

- UDP-N-acetylglucosamine + Undecaprenylphosphate <=> Undecaprenyl diphospho N-acetyl-glucosamine + UMP in the cytosol. Udp-N-Acetyl-D-Glucosamine:Undecaprenyl-Phosphate N-Acetyl-D-Glucosamine Phosphotransferase (EC 2.7.8.33), encoded by gvg:HMPREF0421_20944.
Subsystem: enterobacterial common antigen biosynthesis

- Alkanesulfonate + O2 + FMNH2 <=> H2O + FMN + Sulfite + RCHO in the cytosol. alkanesulfonate, reduced-FMN:oxygen oxidoreductase (EC 1.14.14.5), encoded by pam:PANA_1376.
Subsystem: Sulfur metabolism

- Glycerone + Phosphoenolpyruvate => Pyruvate + Glycerone-phosphate in the cytosol. Phosphoenolpyruvate:glycerone phosphotransferase (EC 2.7.1.121), encoded by oan:Oant_4071.
Subsystem: glycerol degradation V

- 3-Oxostearoyl-CoA + NADPH + H+ <=> 3-Hydroxystearoyl-CoA + NADP in the cytosol. rxn07573 (EC 1.1.1.-), encoded by gvh:HMPREF9231_0565.
Subsystem: Biosynthesis of unsaturated fatty acids

- fructoselysine + ATP <=> Fructoselysine 6-phosphate + ADP + H+ in the cytosol. rxn11510 (EC 2.7.1.-, 2.7.1.218), no gene assigned.
Subsystem: fructoselysine and psicoselysine degradation

- L-Lysine + L-2,4-Diaminobutyrate + 2 N5-formyl-N5-hydroxy-L-ornithine + 11 ATP + L-Glutamate + L-Arginine + 2 L-Serine + L-Tyrosine + 2 L-Threonine <=> ferribactin + H2O + 11 PPi + 11 AMP + 22 H+ in the cytosol. rxn42091_c, no gene assigned.
- 2 N5-formyl-N5-hydroxy-L-ornithine + L-Glutamate + L-Lysine + L-Arginine + 2 L-Serine + L-Tyrosine + 2 L-Threonine + L-2,4-Diaminobutyrate <=> ferribactin + 12 H2O in the cytosol. RXN-11126, no gene assigned.
Subsystem: pyoverdine I biosynthesis

- Galactinol + Stachyose <=> L-Inositol + Verbascose in the cytosol. RXN-8284 (EC 2.4.1.-), no gene assigned.
Subsystem: ajugose biosynthesis I (galactinol-dependent)

- 4,4'-Diaponeurosporene + 3 FADH2 => Dehydrosqualene + 3 FAD in the cytosol. 4,4'-Diapophytoene:Fad Oxidoreductase (EC 1.3.8.o), no gene assigned.
- Dehydrosqualene => 4,4'-Diaponeurosporene + 6 H+ in the cytosol. 4,4'-Diapophytoene:Fad Oxidoreductase (EC 1.3.8.2), no gene assigned.
Subsystem: Carotenoid biosynthesis

- L-Alanine + 3-Oxopropanoate <=> beta-Alanine + Pyruvate in the cytosol. L-Alanine:3-oxopropanoate aminotransferase (EC 2.6.1.18), no gene assigned.
Subsystem: beta-Alanine metabolism

- Hypotaurine + Pyruvate <=> 2-sulfinoacetaldehyde + L-Alanine in the cytosol. rxn42436_c (EC 2.6.1.77), no gene assigned.
- H2O + 2-sulfinoacetaldehyde <=> Acetaldehyde + Sulfite in the cytosol. rxn44232_c, no gene assigned.
Subsystem: hypotaurine degradation

- Nitrite [extracellular] + Nitrate [extracellular] <=> Nitrate [cytosol] + Nitrite [cytosol]. Trans-Rxn0-239.Cp, no gene assigned.
Subsystem: nitrate reduction I (denitrification)

- Undecaprenyl diphospho N-acetyl-glucosamine + UDP-N-acetyl-D-mannosamine <=> N-Acetyl-beta-D-mannosaminyl-1,4-N-acetyl-D- glucosaminyldiphosphoundecaprenol + UDP in the cytosol. Udp-N-Acetyl-D-Mannosamine:N-Acetyl-Beta-D-Glucosaminyldiphosphoundecaprenol Beta-1,4-N-Acetylmannosaminyltransferase (EC 2.4.1.187), no gene assigned.
Subsystem: poly(ribitol phosphate) wall teichoic acid biosynthesis I (B. subtilis)

- Glycerol-3-phosphate + strcoa <=> CoA + 1-octadecanoyl-sn-glycerol 3-phosphate in the cytosol. Acyl-Coa:Sn-Glycerol-3-Phosphate 1-O-Acyltransferase (EC 2.3.1.15), no gene assigned.
Subsystem: superpathway of phospholipid biosynthesis I (bacteria)

- 3 H+ + H2S + L-Aspartate4-semialdehyde + 2 Reduced-ferredoxins <=> H2O + Homocysteine + 2 Oxidized-ferredoxins in the cytosol. rxn41427_c (EC 2.8.1.m), no gene assigned.
Subsystem: L-methionine biosynthesis IV (archaea)

- 3 H2O + H2S + 6 Oxidized-ferredoxins <=> 6 H+ + Sulfite + 6 Reduced-ferredoxins in the cytosol. SULFITE-REDUCTASE-FERREDOXIN-RXN (EC 1.8.7.1), no gene assigned.
Subsystem: assimilatory sulfate reduction II

- NADH-P-OR-NOP + O2 + 3 H+ + Anthranilate <=> NAD(P)+ + CO2 + NH3 + Catechol in the cytosol. Anthranilate Hydroxylase (EC 1.14.12.1), no gene assigned.
Subsystem: indole-3-acetate degradation

- H2O + 2 H+ + Citrulline <=> CO2 + NH3 + Ornithine in the cytosol. L-Citrulline N5-carbamoyldihydrolase (EC 3.5.1.20), no gene assigned.
Subsystem: L-proline biosynthesis II (from arginine)

- 2 NO <=> O2 + N2 in the cytosol. R09996, no gene assigned.
Subsystem: nitrite-dependent anaerobic methane oxidation

- 2 Fe2+ [extracellular] <=> 2 Fe2+ [cytosol]. RXN-9458.ce, no gene assigned.
Subsystem: iron reduction and absorption

- D-Glucose [extracellular] + H+ [extracellular] <=> D-Glucose [cytosol] + H+ [cytosol]. D-glucose transport in via proton symport, no gene assigned.
Subsystem: 1,3-propanediol biosynthesis (engineered)

- NAD + 2 H2 + 2 Oxidized-ferredoxins <=> NADH + 3 H+ + 2 Reduced-ferredoxins in the cytosol. bifurcating [FeFe] hydrogenase (EC 1.12.1.4), no gene assigned.
Subsystem: hydrogen production I